filtered-Reactions.tbl (DriesClose/Validation-PaRMMoSaHN): methylerythritol phosphate pathway I
Organism: an organism or community that the file does not name
11 reactions and 7 genes.

1. CTP: 2-C-Methyl-D-erythritol 4-phosphate cytidylyltransferase (rxn03907_c0), EC 2.7.7.60
   CTP + 2-C-methyl-D-erythritol4-phosphate <-> PPi + 4--cytidine5-diphospho-2-C-methyl-D-erythritol  (cytosol)
   Genes: HFBJIN_01505
   KEGG R05633; MetaNetX MNXR96807

2. ATP:4-(Cytidine 5'-diphospho)-2-C-methyl-D-erythritol 2-phosphotransferase (rxn03908_c0), EC 2.7.1.148
   ATP + 4--cytidine5-diphospho-2-C-methyl-D-erythritol -> H+ + ADP + 2-phospho-4--cytidine5-diphospho-2-C-methyl-D-erythritol  (cytosol)
   Genes: HFBJIN_02250
   KEGG R05634; MetaNetX MNXR96558

3. 2-Phospho-4-(cytidine 5'-diphospho)-2-C-methyl-D-erythritol CMP-lyase (cyclizing) (rxn03910_c0), EC 4.6.1.12
   2-phospho-4--cytidine5-diphospho-2-C-methyl-D-erythritol -> CMP + 2-C-methyl-D-erythritol2-4-cyclodiphosphate  (cytosol)
   Genes: HFBJIN_01505
   KEGG R05637; MetaNetX MNXR101424

4. 2C-methyl-D-erythritol 2,4 cyclodiphosphate dehydratase (rxn05293_c0), EC 1.17.7.3
   H+ + NADH + 2-C-methyl-D-erythritol2-4-cyclodiphosphate -> H2O + NAD + 1-Hydroxy-2-methyl-2-butenyl 4-diphosphate  (cytosol)
   Genes: HFBJIN_06730

5. isopentenyl-diphosphate:NAD(P)+ oxidoreductase (rxn04113_c0), EC 1.17.7.4, 1.17.1.2
   H+ + NADPH + 1-Hydroxy-2-methyl-2-butenyl 4-diphosphate -> H2O + NADP + Isopentenyldiphosphate  (cytosol)
   Genes: HFBJIN_13275 or HFBJIN_13280

6. dimethyallyl diphosphate:NADP+ oxidoreductase (rxn04996_c0), EC 1.17.7.4, 1.17.1.2
   H+ + NADPH + 1-Hydroxy-2-methyl-2-butenyl 4-diphosphate -> H2O + NADP + DMAPP  (cytosol)
   Genes: HFBJIN_13275 or HFBJIN_13280

7. 1-hydroxy-2-methyl-2-(E)-butenyl 4-diphosphate reductase (dmpp) (rxn08352_c0), EC 1.17.7.4, 1.17.1.2
   H2O + NAD + DMAPP -> H+ + NADH + 1-Hydroxy-2-methyl-2-butenyl 4-diphosphate  (cytosol)
   Genes: HFBJIN_13275 or HFBJIN_13280

8. isopentenyl-diphosphate:NAD+ oxidoreductase (rxn08756_c0), EC 1.17.7.4, 1.17.1.2
   H+ + NADH + 1-Hydroxy-2-methyl-2-butenyl 4-diphosphate -> H2O + NAD + Isopentenyldiphosphate  (cytosol)
   Genes: HFBJIN_13275 or HFBJIN_13280

9. (E)-4-hydroxy-3-methylbut-2-enyl-diphosphate synthase (rxn26477_c0), EC 1.17.7.3
   2 H+ + 2-C-methyl-D-erythritol2-4-cyclodiphosphate + 2 Reducedferredoxin -> H2O + 1-Hydroxy-2-methyl-2-butenyl 4-diphosphate + 2 Oxidizedferredoxin  (cytosol)
   Genes: HFBJIN_06730

10. 1-Deoxy-D-xylulose-5-phosphate pyruvate-lyase (carboxylating) (rxn03909_c0), EC 2.2.1.7, 4.1.3.37
   H+ + Pyruvate + Glyceraldehyde3-phosphate -> CO2 + 1-deoxy-D-xylulose5-phosphate  (cytosol)
   Genes: HFBJIN_08795
   KEGG R05636; MetaNetX MNXR97831

11. 1-Deoxy-D-xylulose-5-phosphate isomeroreductase (rxn03958_c0), EC 1.1.1.267
   NADP + 2-C-methyl-D-erythritol4-phosphate <-> H+ + NADPH + 1-deoxy-D-xylulose5-phosphate  (cytosol)
   Genes: HFBJIN_06720
   KEGG R05688; MetaNetX MNXR97830

Genes: HFBJIN_01505, HFBJIN_02250, HFBJIN_08795, HFBJIN_06720, HFBJIN_13275, HFBJIN_13280, HFBJIN_06730